Path2Models BMID000000141667: Bisphenol degradation
Organism: Dickeya dadantii (strain Ech586)
1 reaction and 1 gene.
The model assigns no subsystems; reactions are grouped by the KEGG pathway of their KEGG reaction, so a group may be only a fragment of its pathway. Arrows are two-way because the pipeline did not curate directions.

1. R06891, EC 1.1.1.-
   H(+) + NADH(2-) + 4'-hydroxyacetophenone <-> 4-(1-hydroxyethyl)phenol + NAD(+)  (intracellular)
   Genes: Dd586_2851
   KEGG R06891